bin_169 (David-Lee86/min-com-choc): dimethyl sulfide degradation II (oxidation)
Organism: an organism or community that the file does not name
5 reactions and 1 gene.

1. RXN-20073
   dimethyl sulfide + dioxygen + NADH + H+ => dimethyl sulfoxide + H2O + NAD+  (cytosol)

2. dimethylsulfoxide hydroxylase
   dimethyl sulfoxide + dioxygen + NADH + H+ => dimethyl sulfone + H2O + NAD+  (cytosol)

3. RXN-14709
   dimethyl sulfone + dioxygen + FMNH2 => H2O + methanesulfinate + formaldehyde + FMN + 2 H+  (cytosol)
   Genes: bin_169_contig51_34526_35614_+

4. RXN-14710
   methanesulfinate + dioxygen + FMNH2 => methanesulfonate + H2O + FMN + H+  (cytosol)

5. FMNH2-dependent monooxygenase (methanesulfonate)
   methanesulfonate + dioxygen + FMNH2 => formaldehyde + sulfite + FMN + H2O + 2 H+  (cytosol)